One subsystem of AGORA2 Lactobacillus paracasei subsp paracasei ATCC 25302, a genome-scale metabolic model of Lactobacillus paracasei subsp paracasei ATCC 25302, version 2.01: 20 reactions and 24 genes.
Reactions are grouped by the subsystem they have in other AGORA2 strains.

reaction | equation | compartment | EC | gene rule | PMID
Deoxyribokinase | ATP + 2-deoxy-D-ribose => 2-deoxy-D-ribose 5-phosphate(2-) + ADP + H+ | cytoplasm | 2.7.1.15 | 525337.3.peg.1162 | -
2-Deoxy-D-ribose-5-phosphate acetaldehyde-lyase | 2-deoxy-D-ribose 5-phosphate(2-) <=> Acetaldehyde + Glyceraldehyde 3-phosphate | cytoplasm | 4.1.2.4 | 525337.3.peg.1036 or 525337.3.peg.1659 | -
2-dehydro-3-deoxy-D-gluconate-6-phosphate | 2-Dehydro-3-deoxy-D-gluconate 6-phosphate <=> Glyceraldehyde 3-phosphate + Pyruvate | cytoplasm | 4.1.2.14 | 525337.3.1837_1.peg or 525337.3.2112_1.peg or 525337.3.2113_1.peg | -
2-Deoxy-D-Ribose 1-Phosphate 1, 5-Phosphomutase Ec:5.4.2.7 | 2-Deoxy-D-ribose 1-phosphate <=> 2-deoxy-D-ribose 5-phosphate(2-) | cytoplasm | 5.4.2.7 | 525337.3.peg.1037 | -
beta-D-Glucose-6-phosphateNADP+ 1-oxoreductase | beta-D-glucose 6-phosphate + NADP+ <=> 6-phospho-D-glucono-1,5-lactone + H+ + NADPH | cytoplasm | 1.1.1.49 | 525337.3.2493_46.peg | -
6-Phosphogluconolactonase | 6-phospho-D-glucono-1,5-lactone + H2O => 6-Phospho-D-gluconate + H+ | cytoplasm | 3.1.1.31 | 525337.3.566_32.peg | -
Phosphogluconate Dehydrogenase | 6-Phospho-D-gluconate + NADP+ => CO2 + NADPH + D-ribulose 5-phosphate(2-) | cytoplasm | 1.1.1.351, 1.1.1.44 | 525337.3.2712_18.peg or 525337.3.812_18.peg | -
Ribulose 5-Phosphate 3-Epimerase | D-ribulose 5-phosphate(2-) <=> D-xylulose 5-phosphate(2-) | cytoplasm | 5.1.3.1 | 525337.3.peg.871 | -
D-Xylulose 5-phosphate D-glyceraldehyde-3-phosphate-lyase | phosphate + D-xylulose 5-phosphate(2-) => Acetyl phosphate + Glyceraldehyde 3-phosphate + H2O | cytoplasm | 4.1.2.22 | 525337.3.peg.2657 | -
Ribose-5-Phosphate Isomerase | alpha-D-Ribose 5-phosphate <=> D-ribulose 5-phosphate(2-) | cytoplasm | 5.3.1.6 | 525337.3.1478_39.peg or 525337.3.2073_39.peg or 525337.3.2110_39.peg | -
glucose 6-phosphate dehydrogenase | D-Glucose 6-phosphate + NADP+ => 6-phospho-D-glucono-1,5-lactone + H+ + NADPH | cytoplasm | - | 525337.3.2493_46.peg | -
Gluconate dehydratase | D-gluconate => 2-Dehydro-3-deoxy-D-gluconate + H2O | cytoplasm | 4.2.1.39 | 525337.3.peg.1841 | -
gluconokinase | ATP + D-gluconate => 6-Phospho-D-gluconate + ADP + H+ | cytoplasm | 2.7.1.12 | 525337.3.peg.2713 | -
beta-D-Glucose:NAD+ 1-oxoreductase | beta D-glucose + NAD+ <=> Gluconolactone + H+ + NADH | cytoplasm | 1.1.1.47 | 525337.3.1608_16.peg | -
beta-D-Glucose:NADP+ 1-oxoreductase | beta D-glucose + NADP+ <=> Gluconolactone + H+ + NADPH | cytoplasm | 1.1.1.47 | 525337.3.1608_16.peg | -
ATPSedoheptulose 7-phosphate 1-phosphotransferase | ATP + Sedoheptulose 7-phosphate => ADP + H+ + Sedoheptulose 1,7-bisphosphate | cytoplasm | 2.7.1.11 | 525337.3.peg.105 | -
Sedoheptulose 1,7-bisphosphate D-glyceraldehyde-3-phosphate-lyase | Sedoheptulose 1,7-bisphosphate <=> Dihydroxyacetone phosphate + D-Erythrose 4-phosphate | cytoplasm | 4.1.2.13 | 525337.3.peg.1174 or 525337.3.peg.1236 | -
Phosphopentomutase | alpha-D-Ribose 1-phosphate <=> alpha-D-Ribose 5-phosphate | cytoplasm | 5.4.2.-, 5.4.2.2, 5.4.2.7 | 525337.3.peg.1037 | -
Phosphoribosylpyrophosphate Synthetase | ATP + alpha-D-Ribose 5-phosphate <=> AMP + H+ + 5-Phospho-alpha-D-ribose 1-diphosphate | cytoplasm | 2.7.6.1 | 525337.3.peg.1696 or 525337.3.peg.1917 | -
Ribokinase | ATP + D-ribose => ADP + H+ + alpha-D-Ribose 5-phosphate | cytoplasm | 2.7.1.15 | 525337.3.peg.1162 | -

Subsystem: Pentose phosphate pathway